Cardiolipin Biosynthesis CL(12:0/i-13:0/16:0/i-18:0) (SMP0267577)

Organism: Mus musculus
Category: Metabolite Pathway / Metabolic

Summary:
Cardiolipin (CL) is an important component of the inner mitochondrial membrane where it constitutes about 20% of the total lipid composition. It is essential for the optimal function of numerous enzymes that are involved in mitochondrial energy metabolism (Wikipedia). Cardiolipin biosynthesis occurs mainly in the mitochondria, but there also exists an alternative synthesis route for CDP-diacylglycerol that takes place in the endoplasmic reticulum. This second route may supplement this pathway. All membrane-localized enzymes are coloured dark green in the image. First, dihydroxyacetone phosphate (or glycerone phosphate) from glycolysis is used by the cytosolic enzyme glycerol-3-phosphate dehydrogenase [NAD(+)] to synthesize sn-glycerol 3-phosphate. Second, the mitochondrial outer membrane enzyme glycerol-3-phosphate acyltransferase esterifies an acyl-group to the sn-1 position of sn-glycerol 3-phosphate to form 1-acyl-sn-glycerol 3-phosphate (lysophosphatidic acid or LPA). Third, the enzyme 1-acyl-sn-glycerol-3-phosphate acyltransferase converts LPA into phosphatidic acid (PA or 1,2-diacyl-sn-glycerol 3-phosphate) by esterifying an acyl-group to the sn-2 position of the glycerol backbone. PA is then transferred to the inner mitochondrial membrane to continue cardiolipin synthesis. Fourth, magnesium-dependent phosphatidate cytidylyltransferase catalyzes the conversion of PA into CDP-diacylglycerol. Fifth, CDP-diacylglycerol--glycerol-3-phosphate 3-phosphatidyltransferase synthesizes phosphatidylglycerophosphate (PGP). Sixth, phosphatidylglycerophosphatase and protein-tyrosine phosphatase dephosphorylates PGP to form phosphatidylglycerol (PG). Last, cardiolipin synthase catalyzes the synthesis of cardiolipin by transferring a phosphatidyl group from a second CDP-diacylglycerol to PG. It requires a divalent metal cation cofactor.

References:
PMID 3027100, PMID 3755721, PMID 3015943, PMID 1721057, PMID 16682971, PMID 16141072